Pathway: Metabolic pathways - Alteromonas sp. Mac2 (part 4 of 8)
KEGG pathway alz01100
Organism: Alteromonas sp. Mac2 (Prokaryotes > Bacteria > other Gammaproteobacteria > Alteromonas)
The steps and any description are KEGG's general ones. This genome's genes are matched to them by orthology.

[KDO2-lipid A biosynthesis, Raetz pathway, LpxL-LpxM type (module M00060, partly present)]
(1) UDP-N-acetyl-alpha-D-glucosamine <=> UDP-3-O-(3-hydroxytetradecanoyl)-N-acetylglucosamine. (3R)-3-Hydroxytetradecanoyl-[acyl-carrier protein] + UDP-N-acetyl-alpha-D-glucosamine <=> Acyl-carrier protein + UDP-3-O-(3-hydroxytetradecanoyl)-N-acetylglucosamine (R04567, EC 2.3.1.129). Catalysed by UDP-N-acetylglucosamine acyltransferase: AV940_04940.
(2) UDP-3-O-(3-hydroxytetradecanoyl)-N-acetylglucosamine <=> UDP-3-O-(3-hydroxytetradecanoyl)-D-glucosamine. UDP-3-O-(3-hydroxytetradecanoyl)-N-acetylglucosamine + H2O <=> UDP-3-O-(3-hydroxytetradecanoyl)-D-glucosamine + Acetate (R04587, EC 3.5.1.108). Catalysed by UDP-3-O-[3-hydroxymyristoyl] N-acetylglucosamine deacetylase: lpxC (AV940_15025).
(3) UDP-3-O-(3-hydroxytetradecanoyl)-D-glucosamine <=> UDP-2,3-bis(3-hydroxytetradecanoyl)glucosamine. UDP-3-O-(3-hydroxytetradecanoyl)-D-glucosamine + (3R)-3-Hydroxytetradecanoyl-[acyl-carrier protein] <=> UDP-2,3-bis(3-hydroxytetradecanoyl)glucosamine + Acyl-carrier protein (R04550, EC 2.3.1.191). Catalysed by UDP-3-O-[3-hydroxymyristoyl] glucosamine N-acyltransferase: AV940_12870.
(4) UDP-2,3-bis(3-hydroxytetradecanoyl)glucosamine <=> Lipid X. UDP-2,3-bis(3-hydroxytetradecanoyl)glucosamine + H2O <=> UMP + Lipid X (R04549, EC 3.6.1.54). Catalysed by UDP-2,3-diacylglucosamine hydrolase: AV940_12020.
(5) UDP-2,3-bis(3-hydroxytetradecanoyl)glucosamine + Lipid X <=> Lipid A disaccharide. UDP-2,3-bis(3-hydroxytetradecanoyl)glucosamine + Lipid X <=> UDP + Lipid A disaccharide (R04606, EC 2.4.1.182). Catalysed by lipid-A-disaccharide synthase: AV940_04945.
(6) Lipid A disaccharide <=> 2,3,2'3'-Tetrakis(3-hydroxytetradecanoyl)-D-glucosaminyl-1,6-beta-D-glucosamine 1,4'-bisphosphate. ATP + Lipid A disaccharide <=> ADP + 2,3,2'3'-Tetrakis(3-hydroxytetradecanoyl)-D-glucosaminyl-1,6-beta-D-glucosamine 1,4'-bisphosphate (R04657, EC 2.7.1.130). Catalysed by tetraacyldisaccharide 4'-kinase: AV940_10485.
(7) 2,3,2'3'-Tetrakis(3-hydroxytetradecanoyl)-D-glucosaminyl-1,6-beta-D-glucosamine 1,4'-bisphosphate <=> 3-Deoxy-D-manno-octulosonyl-lipid IV(A). 2,3,2'3'-Tetrakis(3-hydroxytetradecanoyl)-D-glucosaminyl-1,6-beta-D-glucosamine 1,4'-bisphosphate + CMP-3-deoxy-D-manno-octulosonate <=> 3-Deoxy-D-manno-octulosonyl-lipid IV(A) + CMP (R04658, EC 2.4.99.12). Catalysed by 3-deoxy-D-manno-octulosonic-acid transferase: AV940_01855.
(8) 3-Deoxy-D-manno-octulosonyl-lipid IV(A) <=> KDO2-lipid IVA. 3-Deoxy-D-manno-octulosonyl-lipid IV(A) + CMP-3-deoxy-D-manno-octulosonate <=> KDO2-lipid IVA + CMP (R05074, EC 2.4.99.13). Catalysed by 3-deoxy-D-manno-octulosonic-acid transferase: AV940_01855.
(9) KDO2-lipid IVA <=> Lauroyl-KDO2-lipid IV(A). Dodecanoyl-[acyl-carrier protein] + KDO2-lipid IVA <=> Lauroyl-KDO2-lipid IV(A) + Acyl-carrier protein (R05146, EC 2.3.1.241). Catalysed by Kdo2-lipid IVA lauroyltransferase/acyltransferase: AV940_13640.
(10) Lauroyl-KDO2-lipid IV(A) <=> KDO2-lipid A. Reaction R05075. No gene is listed for this step.

[Methionine biosynthesis, aspartate => homoserine => methionine (module M00017, partly present)]
(1) L-Aspartate <=> 4-Phospho-L-aspartate. Reaction R00480 (AV940_03790, thrA), as in step 1 of module M00016.
(2) 4-Phospho-L-aspartate <=> L-Aspartate 4-semialdehyde. Reaction R02291 (AV940_08455, AV940_12180), as in step 2 of module M00016.
(3) L-Aspartate 4-semialdehyde <=> L-Homoserine. Reaction R01773 (thrA), as in step 3 of module M00018. Alternatively: Reaction R01775 (thrA), as in step 3 of module M00018.
(4) L-Homoserine <=> O-Succinyl-L-homoserine. Succinyl-CoA + L-Homoserine <=> CoA + O-Succinyl-L-homoserine (R01777, EC 2.3.1.46). Catalysed by homoserine O-acetyltransferase/O-succinyltransferase: AV940_08040; homoserine O-succinyltransferase/O-acetyltransferase: AV940_09635.
(5) O-Succinyl-L-homoserine <=> L-Cystathionine. Reaction R03260. No gene is listed for this step.
(6) From the product of step 3: L-Homoserine <=> O-Phospho-L-homoserine. Reaction R01771 (AV940_15300), as in step 4 of module M00018.
(7) O-Phospho-L-homoserine <=> L-Cystathionine. Reaction R13363. No gene is listed for this step.
(8) L-Cystathionine <=> L-Homocysteine. L-Cystathionine + H2O <=> L-Homocysteine + Ammonia + Pyruvate (R01286, EC 4.4.1.13). Catalysed by cysteine-S-conjugate beta-lyase: AV940_05485, AV940_15775.
(9) L-Homocysteine <=> L-Methionine. 5-Methyltetrahydrofolate + L-Homocysteine <=> Tetrahydrofolate + L-Methionine (R00946, EC 2.1.1.13). Catalysed by 5-methyltetrahydrofolate--homocysteine methyltransferase: AV940_09625. Alternatively: 5-Methyltetrahydropteroyltri-L-glutamate + L-Homocysteine <=> Tetrahydropteroyltri-L-glutamate + L-Methionine (R04405, EC 2.1.1.14). Catalysed by 5-methyltetrahydropteroyltriglutamate--homocysteine methyltransferase: AV940_06245.

[Reductive citrate cycle (Arnon-Buchanan cycle) (module M00173, partly present)]
(1) Acetyl-CoA <=> Pyruvate. Reaction R01196 or R10866. No gene is listed for this step.
(2) Pyruvate <=> Phosphoenolpyruvate. ATP + Pyruvate + H2O <=> AMP + Phosphoenolpyruvate + Orthophosphate (R00199, EC 2.7.9.2). Catalysed by pyruvate, water dikinase: AV940_06745.
(3) Phosphoenolpyruvate <=> Oxaloacetate. Orthophosphate + Oxaloacetate <=> H2O + Phosphoenolpyruvate + CO2 (R00345, EC 4.1.1.31). Catalysed by phosphoenolpyruvate carboxylase: AV940_16920.
(4) Oxaloacetate <=> (S)-Malate. Reaction R00342 (AV940_16930), as in step 10 of module M00009.
(5) (S)-Malate <=> Fumarate. Reaction R01082 (AV940_05090, aspA), as in step 9 of module M00009.
(6) Fumarate <=> Succinate. Reaction R02164 (sdhA, sdhB, AV940_10415, sdhD), as in step 8 of module M00009.
(7) Succinate <=> Succinyl-CoA. Reaction R00405 (AV940_10380, sucC), as in step 7 of module M00009.
(8) Succinyl-CoA <=> 2-Oxoglutarate. Reaction R01197. No gene is listed for this step.
(9) 2-Oxoglutarate <=> Isocitrate. Reaction R00267 (AV940_06555), as in step 3 of module M00009.
(10) Isocitrate <=> cis-Aconitate. Reaction R01900 (acnA, AV940_03770, AV940_03780), as in step 2 of module M00009.
(11) cis-Aconitate <=> Citrate. Reaction R01325 (acnA, AV940_03770, AV940_03780), as in step 2 of module M00009.
(12) Citrate <=> (3S)-Citryl-CoA. Reaction R01322. No gene is listed for this step.
(13) (3S)-Citryl-CoA <=> Oxaloacetate + Acetyl-CoA. Reaction R00354. No gene is listed for this step.

[C5 isoprenoid biosynthesis, non-mevalonate pathway (module M00096, partly present)]
(1) D-Glyceraldehyde 3-phosphate + Pyruvate <=> 1-Deoxy-D-xylulose 5-phosphate. Pyruvate + D-Glyceraldehyde 3-phosphate <=> 1-Deoxy-D-xylulose 5-phosphate + CO2 (R05636, EC 2.2.1.7). Catalysed by 1-deoxy-D-xylulose-5-phosphate synthase: AV940_12820.
(2) 1-Deoxy-D-xylulose 5-phosphate <=> 2-C-Methyl-D-erythritol 4-phosphate. 2-C-Methyl-D-erythritol 4-phosphate + NADP+ <=> 1-Deoxy-D-xylulose 5-phosphate + NADPH + H+ (R05688, EC 1.1.1.267). Catalysed by 1-deoxy-D-xylulose-5-phosphate reductoisomerase: AV940_04915.
(3) 2-C-Methyl-D-erythritol 4-phosphate <=> 4-(Cytidine 5'-diphospho)-2-C-methyl-D-erythritol. 2-C-Methyl-D-erythritol 4-phosphate + CTP <=> 4-(Cytidine 5'-diphospho)-2-C-methyl-D-erythritol + Diphosphate (R05633, EC 2.7.7.60). Catalysed by 2-C-methyl-D-erythritol 4-phosphate cytidylyltransferase: AV940_02945.
(4) 4-(Cytidine 5'-diphospho)-2-C-methyl-D-erythritol <=> 2-Phospho-4-(cytidine 5'-diphospho)-2-C-methyl-D-erythritol. 4-(Cytidine 5'-diphospho)-2-C-methyl-D-erythritol + ATP <=> 2-Phospho-4-(cytidine 5'-diphospho)-2-C-methyl-D-erythritol + ADP (R05634, EC 2.7.1.148). Catalysed by 4-diphosphocytidyl-2-C-methyl-D-erythritol kinase: AV940_07820.
(5) 2-Phospho-4-(cytidine 5'-diphospho)-2-C-methyl-D-erythritol <=> 2-C-Methyl-D-erythritol 2,4-cyclodiphosphate. 2-Phospho-4-(cytidine 5'-diphospho)-2-C-methyl-D-erythritol <=> 2-C-Methyl-D-erythritol 2,4-cyclodiphosphate + CMP (R05637, EC 4.6.1.12). Catalysed by 2-C-methyl-D-erythritol 2,4-cyclodiphosphate synthase: ispF (AV940_02940).
(6) 2-C-Methyl-D-erythritol 2,4-cyclodiphosphate <=> 1-Hydroxy-2-methyl-2-butenyl 4-diphosphate. 2-C-Methyl-D-erythritol 2,4-cyclodiphosphate + 2 Reduced ferredoxin <=> 1-Hydroxy-2-methyl-2-butenyl 4-diphosphate + H2O + 2 Oxidized ferredoxin (R08689, EC 1.17.7.1). Catalysed by (E)-4-hydroxy-3-methylbut-2-enyl-diphosphate synthase: AV940_13245. Alternatively: 1-Hydroxy-2-methyl-2-butenyl 4-diphosphate + H2O + Oxidized flavodoxin <=> 2-C-Methyl-D-erythritol 2,4-cyclodiphosphate + Reduced flavodoxin (R10859, EC 1.17.7.3). Catalysed by (E)-4-hydroxy-3-methylbut-2-enyl-diphosphate synthase: AV940_13245.
(7) 1-Hydroxy-2-methyl-2-butenyl 4-diphosphate <=> Isopentenyl diphosphate. 1-Hydroxy-2-methyl-2-butenyl 4-diphosphate + 2 Reduced ferredoxin + 2 H+ <=> Isopentenyl diphosphate + 2 Oxidized ferredoxin + H2O (R05884, EC 1.17.7.4). Catalysed by 4-hydroxy-3-methylbut-2-en-1-yl diphosphate reductase: ispH (AV940_13050).
(8) Isopentenyl diphosphate <=> Dimethylallyl diphosphate. Reaction R01123. No gene is listed for this step.

[Photorespiration (module M00532, partly present)]
(1) D-Ribulose 1,5-bisphosphate <=> 2-Phosphoglycolate + 3-Phospho-D-glycerate. Reaction R03140. No gene is listed for this step.
(2) 2-Phosphoglycolate <=> Glycolate. 2-Phosphoglycolate + H2O <=> Glycolate + Orthophosphate (R01334, EC 3.1.3.18). Catalysed by phosphoglycolate phosphatase: AV940_06890.
(3) Glycolate + Oxygen <=> Glyoxylate + Hydrogen peroxide. Reaction R00475. No gene is listed for this step.
(4) Hydrogen peroxide => Oxygen. 2 Hydrogen peroxide <=> Oxygen + 2 H2O (R00009, EC 1.11.1.6). Catalysed by catalase: AV940_11845, AV940_17090.
(5) From the product of step 3: Glyoxylate + L-Glutamate <=> 2-Oxoglutarate + Glycine. Glycine + 2-Oxoglutarate <=> Glyoxylate + L-Glutamate (R00372, EC 2.6.1.44). Catalysed by alanine-glyoxylate transaminase / serine-glyoxylate transaminase / serine-pyruvate transaminase: AV940_05140.
* Alternative to step 5: Glyoxylate <=> Glycine. L-Alanine + Glyoxylate <=> Pyruvate + Glycine (R00369, EC 2.6.1.44). Catalysed by alanine-glyoxylate transaminase / serine-glyoxylate transaminase / serine-pyruvate transaminase: AV940_05140.
(6) Glycine <=> L-Serine. 5,10-Methylenetetrahydrofolate + Glycine + H2O <=> Tetrahydrofolate + L-Serine (R00945, EC 2.1.2.1). Catalysed by glycine hydroxymethyltransferase: glyA (AV940_00520), glyA (AV940_12865).
(7) L-Serine + Glyoxylate <=> Hydroxypyruvate + Glycine (R00588, EC 2.6.1.45). Catalysed by alanine-glyoxylate transaminase / serine-glyoxylate transaminase / serine-pyruvate transaminase: AV940_05140.
(8) Hydroxypyruvate <=> D-Glycerate. D-Glycerate + NAD+ <=> Hydroxypyruvate + NADH + H+ (R01388, EC 1.1.1.29). Catalysed by glycerate dehydrogenase: AV940_19370.
(9) D-Glycerate <=> 3-Phospho-D-glycerate. ATP + D-Glycerate <=> ADP + 3-Phospho-D-glycerate (R01514, EC 2.7.1.31). Catalysed by D-glycerate 3-kinase: AV940_05930.
(10) From the product of step 7: Glycine <=> Ammonia. Reaction R01221 (AV940_14750, AV940_14935, gcvT, AV940_14755), as in step 4 of module M00621.

[Pimeloyl-ACP biosynthesis, BioC-BioH pathway, malonyl-ACP => pimeloyl-ACP (module M00572, partly present)]
(1) Malonyl-[acyl-carrier protein] <=> Malonyl-[acp] methyl ester. S-Adenosyl-L-methionine + Malonyl-[acyl-carrier protein] <=> S-Adenosyl-L-homocysteine + Malonyl-[acp] methyl ester (R09543, EC 2.1.1.197). Catalysed by malonyl-CoA O-methyltransferase: AV940_08305.
(2) Malonyl-[acp] methyl ester <=> 3-Ketoglutaryl-[acp] methyl ester. Malonyl-[acp] methyl ester + Malonyl-[acyl-carrier protein] <=> 3-Ketoglutaryl-[acp] methyl ester + CO2 + Acyl-carrier protein (R10115, EC 2.3.1.179, 2.3.1.41). Catalysed by 3-oxoacyl-[acyl-carrier-protein] synthase I: AV940_12200; 3-oxoacyl-[acyl-carrier-protein] synthase II: AV940_06845.
(3) 3-Ketoglutaryl-[acp] methyl ester <=> 3-Hydroxyglutaryl-[acp] methyl ester. 3-Ketoglutaryl-[acp] methyl ester + NADPH + H+ <=> 3-Hydroxyglutaryl-[acp] methyl ester + NADP+ (R10116, EC 1.1.1.100). Catalysed by 3-oxoacyl-[acyl-carrier protein] reductase: AV940_06705, fabG, AV940_09835, AV940_13830, AV940_16300.
(4) 3-Hydroxyglutaryl-[acp] methyl ester <=> Enoylglutaryl-[acp] methyl ester. 3-Hydroxyglutaryl-[acp] methyl ester <=> Enoylglutaryl-[acp] methyl ester + H2O (R10117, EC 4.2.1.59). Catalysed by 3-hydroxyacyl-[acyl-carrier-protein] dehydratase: AV940_04935.
(5) Enoylglutaryl-[acp] methyl ester <=> Glutaryl-[acp] methyl ester. Reaction R10118. No gene is listed for this step.
(6) Glutaryl-[acp] methyl ester <=> 3-Ketopimeloyl-[acp] methyl ester. Glutaryl-[acp] methyl ester + Malonyl-[acyl-carrier protein] <=> 3-Ketopimeloyl-[acp] methyl ester + CO2 + Acyl-carrier protein (R10119, EC 2.3.1.179, 2.3.1.41). Catalysed by 3-oxoacyl-[acyl-carrier-protein] synthase I: AV940_12200; 3-oxoacyl-[acyl-carrier-protein] synthase II: AV940_06845.
(7) 3-Ketopimeloyl-[acp] methyl ester <=> 3-Hydroxypimeloyl-[acp] methyl ester. 3-Ketopimeloyl-[acp] methyl ester + NADPH + H+ <=> 3-Hydroxypimeloyl-[acp] methyl ester + NADP+ (R10120, EC 1.1.1.100). Catalysed by 3-oxoacyl-[acyl-carrier protein] reductase: AV940_06705, fabG, AV940_09835, AV940_13830, AV940_16300.
(8) 3-Hydroxypimeloyl-[acp] methyl ester <=> Enoylpimeloyl-[acp] methyl ester. 3-Hydroxypimeloyl-[acp] methyl ester <=> Enoylpimeloyl-[acp] methyl ester + H2O (R10121, EC 4.2.1.59). Catalysed by 3-hydroxyacyl-[acyl-carrier-protein] dehydratase: AV940_04935.
(9) Enoylpimeloyl-[acp] methyl ester <=> Pimeloyl-[acyl-carrier protein] methyl ester. Reaction R10122. No gene is listed for this step.
(10) Pimeloyl-[acyl-carrier protein] methyl ester <=> Pimeloyl-[acyl-carrier protein]. Pimeloyl-[acyl-carrier protein] methyl ester + H2O <=> Pimeloyl-[acyl-carrier protein] + Methanol (R09725, EC 3.1.1.85). Catalysed by pimeloyl-[acyl-carrier protein] methyl ester esterase: AV940_19165.

[Thiamine biosynthesis, prokaryotes, AIR (+ DXP/tyrosine) => TMP/TPP (module M00127, partly present)]
(1) Sulfur-carrier protein <=> Adenylyl-[sulfur-carrier protein]. Sulfur-carrier protein + ATP <=> Adenylyl-[sulfur-carrier protein] + Diphosphate (R07459, EC 2.7.7.73). Catalysed by sulfur carrier protein ThiS adenylyltransferase: AV940_00710.
(2) Adenylyl-[sulfur-carrier protein] <=> Thiocarboxy-[sulfur-carrier protein]. Reaction R07461. No gene is listed for this step.
(3) New starting compound: L-Tyrosine <=> Iminoglycine. L-Tyrosine + S-Adenosyl-L-methionine + Reduced acceptor <=> Iminoglycine + 4-Cresol + 5'-Deoxyadenosine + L-Methionine + Acceptor (R10246, EC 4.1.99.19). Catalysed by 2-iminoacetate synthase: thiH (AV940_00695).
(4) 1-Deoxy-D-xylulose 5-phosphate + Iminoglycine + Thiocarboxy-[sulfur-carrier protein] <=> 2-[(2R,5Z)-2-Carboxy-4-methylthiazol-5(2H)-ylidene]ethyl phosphate. 1-Deoxy-D-xylulose 5-phosphate + Iminoglycine + Thiocarboxy-[sulfur-carrier protein] <=> 2-[(2R,5Z)-2-Carboxy-4-methylthiazol-5(2H)-ylidene]ethyl phosphate + Sulfur-carrier protein + 2 H2O (R10247, EC 2.8.1.10). Catalysed by thiazole synthase: AV940_00700.
(5) 2-[(2R,5Z)-2-Carboxy-4-methylthiazol-5(2H)-ylidene]ethyl phosphate <=> 2-(2-Carboxy-4-methylthiazol-5-yl)ethyl phosphate. Reaction R09977. No gene is listed for this step.
(6) New starting compound: Aminoimidazole ribotide <=> 4-Amino-2-methyl-5-(phosphooxymethyl)pyrimidine. Aminoimidazole ribotide + S-Adenosyl-L-methionine <=> 4-Amino-2-methyl-5-(phosphooxymethyl)pyrimidine + 5'-Deoxyadenosine + L-Methionine + Formate + CO (R03472, EC 4.1.99.17). Catalysed by phosphomethylpyrimidine synthase: AV940_00720.
(7) 4-Amino-2-methyl-5-(phosphooxymethyl)pyrimidine <=> 4-Amino-5-hydroxymethyl-2-methylpyrimidine diphosphate. ATP + 4-Amino-2-methyl-5-(phosphooxymethyl)pyrimidine <=> ADP + 4-Amino-5-hydroxymethyl-2-methylpyrimidine diphosphate (R04509, EC 2.7.4.7). Catalysed by hydroxymethylpyrimidine kinase / phosphomethylpyrimidine kinase / thiamine-phosphate diphosphorylase: AV940_00715.
(8) 4-Amino-5-hydroxymethyl-2-methylpyrimidine diphosphate + 2-(2-Carboxy-4-methylthiazol-5-yl)ethyl phosphate <=> Thiamin monophosphate. 4-Amino-5-hydroxymethyl-2-methylpyrimidine diphosphate + 2-(2-Carboxy-4-methylthiazol-5-yl)ethyl phosphate <=> Thiamin monophosphate + Diphosphate + CO2 (R10712, EC 2.5.1.3). Catalysed by hydroxymethylpyrimidine kinase / phosphomethylpyrimidine kinase / thiamine-phosphate diphosphorylase: AV940_00715.
(9) Thiamin monophosphate <=> Thiamin diphosphate. ATP + Thiamin monophosphate <=> ADP + Thiamin diphosphate (R00617, EC 2.7.4.16). Catalysed by thiamine-monophosphate kinase: AV940_12830.

[Betaine degradation, bacteria, betaine => pyruvate (module M00975, partly present)]
(1) Betaine <=> N,N-Dimethylglycine. Betaine + NADH + H+ + Oxygen <=> N,N-Dimethylglycine + NAD+ + Formaldehyde + H2O (R13016, EC 1.14.13.251). Catalysed by glycine betaine monooxygenase A: AV940_00505; glycine betaine monooxygenase B: AV940_00515.
(2) N,N-Dimethylglycine <=> Sarcosine. N,N-Dimethylglycine + 2 Oxidized ferredoxin + H2O <=> Sarcosine + Formaldehyde + 2 Reduced ferredoxin + 2 H+ (R13028, EC 1.5.7.3). Catalysed by N,N-dimethylglycine/sarcosine dehydrogenase: AV940_00485; N,N-dimethylglycine/sarcosine catabolism electron transfer flavoprotein subunit beta: AV940_00470.
(3) Sarcosine <=> Glycine. Sarcosine + H2O + Oxygen <=> Glycine + Formaldehyde + Hydrogen peroxide (R00610, EC 1.5.3.1). Catalysed by sarcosine oxidase, subunit alpha: AV940_00535; sarcosine oxidase, subunit beta: AV940_00525; sarcosine oxidase, subunit delta: AV940_00530; sarcosine oxidase, subunit gamma: AV940_00540. Alternatively: Sarcosine + Tetrahydrofolate + Oxygen <=> Glycine + 5,10-Methylenetetrahydrofolate + Hydrogen peroxide (R12967, EC 1.5.3.24). Catalysed by sarcosine oxidase, subunit alpha: AV940_00535; sarcosine oxidase, subunit beta: AV940_00525; sarcosine oxidase, subunit delta: AV940_00530; sarcosine oxidase, subunit gamma: AV940_00540. Alternatively: Sarcosine + 2 Oxidized ferredoxin + H2O <=> Glycine + Formaldehyde + 2 Reduced ferredoxin + 2 H+ (R13029, EC 1.5.7.3). Catalysed by N,N-dimethylglycine/sarcosine dehydrogenase: AV940_00485; N,N-dimethylglycine/sarcosine catabolism electron transfer flavoprotein subunit beta: AV940_00470.
(4) Glycine <=> L-Serine. Reaction R00945 (glyA), as in step 6 of module M00532.
(5) L-Serine <=> Pyruvate. L-Serine <=> Pyruvate + Ammonia (R00220, EC 4.3.1.17, 4.3.1.19). Catalysed by L-serine dehydratase: AV940_00560, AV940_05075; threonine dehydratase: AV940_16800, AV940_19295.

[PreQ1 biosynthesis, GTP => 7-Aminomethyl-7-deazaguanine (module M00988, partly present)]
(1) GTP <=> Formamidopyrimidine nucleoside triphosphate. Reaction R00428 (folE), as in step 1 of module M00126.
(2) Formamidopyrimidine nucleoside triphosphate <=> 2,5-Diaminopyrimidine nucleoside triphosphate. Reaction R05046 (folE), as in step 2 of module M00126.
(3) 2,5-Diaminopyrimidine nucleoside triphosphate <=> 2,5-Diamino-6-(5'-triphosphoryl-3',4'-trihydroxy-2'-oxopentyl)-amino-4-oxopyrimidine. Reaction R05048 (folE), as in step 3 of module M00126.
(4) 2,5-Diamino-6-(5'-triphosphoryl-3',4'-trihydroxy-2'-oxopentyl)-amino-4-oxopyrimidine <=> 7,8-Dihydroneopterin 3'-triphosphate. Reaction R04639 (folE), as in step 4 of module M00126.
(5) 7,8-Dihydroneopterin 3'-triphosphate <=> 6-Carboxy-5,6,7,8-tetrahydropterin. Reaction R09959. No gene is listed for this step.
(6) 6-Carboxy-5,6,7,8-tetrahydropterin <=> 7-Carboxy-7-carbaguanine. 6-Carboxy-5,6,7,8-tetrahydropterin <=> 7-Carboxy-7-carbaguanine + Ammonia (R10002, EC 4.3.99.3). Catalysed by 7-carboxy-7-deazaguanine synthase: AV940_08965.
(7) 7-Carboxy-7-carbaguanine <=> 7-Cyano-7-carbaguanine. 2 ATP + Ammonia + 7-Carboxy-7-carbaguanine <=> 2 AMP + 2 Diphosphate + 7-Cyano-7-carbaguanine (R09978, EC 6.3.4.20). Catalysed by 7-cyano-7-deazaguanine synthase: AV940_08970.
(8) 7-Cyano-7-carbaguanine <=> 7-Aminomethyl-7-carbaguanine. 7-Aminomethyl-7-carbaguanine + 2 NADP+ <=> 7-Cyano-7-carbaguanine + 2 NADPH + 2 H+ (R07605, EC 1.7.1.13). Catalysed by 7-cyano-7-deazaguanine reductase: queF (AV940_04790).

[De novo pyrimidine biosynthesis, glutamine (+ PRPP) => UMP (module M00051, partly present)]
(1) L-Glutamine <=> Carbamoyl phosphate. 2 ATP + L-Glutamine + HCO3- + H2O <=> 2 ADP + Orthophosphate + L-Glutamate + Carbamoyl phosphate (R00575, EC 6.3.5.5). Catalysed by carbamoyl-phosphate synthase large subunit: carB (AV940_07970); carbamoyl-phosphate synthase small subunit: AV940_07975.
(2) Carbamoyl phosphate <=> N-Carbamoyl-L-aspartate. Carbamoyl phosphate + L-Aspartate <=> Orthophosphate + N-Carbamoyl-L-aspartate (R01397, EC 2.1.3.2). Catalysed by aspartate carbamoyltransferase catalytic subunit: AV940_01975.
(3) N-Carbamoyl-L-aspartate <=> (S)-Dihydroorotate. (S)-Dihydroorotate + H2O <=> N-Carbamoyl-L-aspartate (R01993, EC 3.5.2.3). Catalysed by dihydroorotase: AV940_17890.
(4) (S)-Dihydroorotate <=> Orotate. (S)-Dihydroorotate + Quinone <=> Orotate + Hydroquinone (R01868, EC 1.3.5.2). Catalysed by dihydroorotate dehydrogenase: AV940_05215.
(5) Orotate + 5-Phospho-alpha-D-ribose 1-diphosphate <=> Orotidine 5'-phosphate. Orotidine 5'-phosphate + Diphosphate <=> Orotate + 5-Phospho-alpha-D-ribose 1-diphosphate (R01870, EC 2.4.2.10). Catalysed by orotate phosphoribosyltransferase: pyrE (AV940_19455).
(6) Orotidine 5'-phosphate <=> UMP. Orotidine 5'-phosphate <=> UMP + CO2 (R00965, EC 4.1.1.23). Catalysed by orotidine-5'-phosphate decarboxylase: AV940_05595.

[Petrobactin biosynthesis, spermidine => petrobactin (module M01060, partly present)]
(1) 3-Dehydroshikimate <=> 3,4-Dihydroxybenzoate. 3-Dehydroshikimate <=> 3,4-Dihydroxybenzoate + H2O (R01627, EC 4.2.1.118). Catalysed by 3-dehydroshikimate dehydratase: AV940_15935.
(2) 3,4-Dihydroxybenzoate <=> (3,4-Dihydroxybenzoyl)adenylate. ATP + 3,4-Dihydroxybenzoate <=> Diphosphate + (3,4-Dihydroxybenzoyl)adenylate (R12576, EC 6.2.1.62). Catalysed by 3,4-dihydroxybenzoate---[aryl-carrier protein] ligase: AV940_15925.
(3) (3,4-Dihydroxybenzoyl)adenylate <=> 3,4-Dihydroxybenzoyl-[aryl-carrier protein]. (3,4-Dihydroxybenzoyl)adenylate + Aryl-carrier protein <=> AMP + 3,4-Dihydroxybenzoyl-[aryl-carrier protein] (R12577, EC 6.2.1.62). Catalysed by 3,4-dihydroxybenzoate---[aryl-carrier protein] ligase: AV940_15925.
(4) New starting compound: Spermidine + Citrate <=> N-Citryl-spermidine. Spermidine + Citrate + ATP <=> N-Citryl-spermidine + AMP + Diphosphate (R12596, EC 6.3.2.-). Catalysed by spermidine-citrate ligase: AV940_15915.
(5) N-Citryl-spermidine <=> N8,N'8-Citryl-bis(spermidine). N-Citryl-spermidine + Spermidine + ATP <=> N8,N'8-Citryl-bis(spermidine) + AMP + Diphosphate (R12598, EC 6.3.2.-). Catalysed by 3,4-dihydroxybenzoyl-citryl-spermidine/N-citryl-spermidine--spermidine ligase: AV940_15920.
(6) N8,N'8-Citryl-bis(spermidine) <=> N1-(3,4-Dihydroxybenzoyl)-N8,N'8-citryl-bis(spermidine). N8,N'8-Citryl-bis(spermidine) + 3,4-Dihydroxybenzoyl-[aryl-carrier protein] <=> N1-(3,4-Dihydroxybenzoyl)-N8,N'8-citryl-bis(spermidine) + Aryl-carrier protein (R12600). Catalysed by petrobactin synthase: AV940_15930.
(7) From the product of step 4: N-Citryl-spermidine + 3,4-Dihydroxybenzoyl-[aryl-carrier protein] <=> N1-(3,4-Dihydroxybenzoyl)-N8-citryl spermidine. N-Citryl-spermidine + 3,4-Dihydroxybenzoyl-[aryl-carrier protein] <=> N1-(3,4-Dihydroxybenzoyl)-N8-citryl spermidine + Aryl-carrier protein (R12597). Catalysed by petrobactin synthase: AV940_15930.
(8) N1-(3,4-Dihydroxybenzoyl)-N8-citryl spermidine <=> N1-(3,4-Dihydroxybenzoyl)-N8,N'8-citryl-bis(spermidine). N1-(3,4-Dihydroxybenzoyl)-N8-citryl spermidine + Spermidine + ATP <=> N1-(3,4-Dihydroxybenzoyl)-N8,N'8-citryl-bis(spermidine) + AMP + Diphosphate (R12599, EC 6.3.2.-). Catalysed by 3,4-dihydroxybenzoyl-citryl-spermidine/N-citryl-spermidine--spermidine ligase: AV940_15920.
(9) N1-(3,4-Dihydroxybenzoyl)-N8,N'8-citryl-bis(spermidine) <=> Petrobactin. N1-(3,4-Dihydroxybenzoyl)-N8,N'8-citryl-bis(spermidine) + 3,4-Dihydroxybenzoyl-[aryl-carrier protein] <=> Petrobactin + Aryl-carrier protein (R12601). Catalysed by petrobactin synthase: AV940_15930.

[Tyrosine degradation, tyrosine => homogentisate (module M00044, partly present)]
(1) L-Tyrosine <=> 3-(4-Hydroxyphenyl)pyruvate. L-Tyrosine + 2-Oxoglutarate <=> 3-(4-Hydroxyphenyl)pyruvate + L-Glutamate (R00734, EC 2.6.1.1, 2.6.1.9). Catalysed by aspartate aminotransferase: AV940_06025; histidinol-phosphate aminotransferase: AV940_11210, AV940_12495, AV940_16470.
(2) 3-(4-Hydroxyphenyl)pyruvate <=> Homogentisate. 3-(4-Hydroxyphenyl)pyruvate + Oxygen <=> Homogentisate + CO2 (R02521, EC 1.13.11.27). Catalysed by 4-hydroxyphenylpyruvate dioxygenase: AV940_07645.
(3) Homogentisate <=> 4-Maleylacetoacetate. Homogentisate + Oxygen <=> 4-Maleylacetoacetate (R02519, EC 1.13.11.5). Catalysed by homogentisate 1,2-dioxygenase: AV940_07640.
(4) 4-Maleylacetoacetate <=> 4-Fumarylacetoacetate (R03181, EC 5.2.1.2). Catalysed by maleylacetoacetate isomerase: AV940_09470.
(5) 4-Fumarylacetoacetate <=> Acetoacetate + Fumarate. Acetoacetate + Fumarate <=> 4-Fumarylacetoacetate + H2O (R01364, EC 3.7.1.2). Catalysed by fumarylacetoacetate (FAA) hydrolase: AV940_09475.

[Pantothenate biosynthesis, valine/L-aspartate => pantothenate (module M00119, partly present)]
(1) L-Valine <=> 3-Methyl-2-oxobutanoic acid. Reaction R01214 (AV940_19305), as in step 5 of module M00019.
(2) 3-Methyl-2-oxobutanoic acid <=> 2-Dehydropantoate. 5,10-Methylenetetrahydrofolate + 3-Methyl-2-oxobutanoic acid + H2O <=> Tetrahydrofolate + 2-Dehydropantoate (R01226, EC 2.1.2.11). Catalysed by 3-methyl-2-oxobutanoate hydroxymethyltransferase: panB (AV940_17680).
(3) 2-Dehydropantoate <=> (R)-Pantoate. (R)-Pantoate + NADP+ <=> 2-Dehydropantoate + NADPH + H+ (R02472, EC 1.1.1.169). Catalysed by 2-dehydropantoate 2-reductase: AV940_08475, AV940_09255.
(4) New starting compound: L-Aspartate <=> beta-Alanine. L-Aspartate <=> beta-Alanine + CO2 (R00489, EC 4.1.1.15). Catalysed by glutamate decarboxylase: AV940_17690.
(5) (R)-Pantoate + beta-Alanine <=> Pantothenate. ATP + (R)-Pantoate + beta-Alanine <=> AMP + Diphosphate + Pantothenate (R02473, EC 6.3.2.1). Catalysed by pantoate--beta-alanine ligase: AV940_17685.

[F420 biosynthesis, archaea (module M00378, partly present)]
(1) 5-Amino-6-(1-D-ribitylamino)uracil <=> 5-Amino-5-(4-hydroxybenzyl)-6-(D-ribitylimino)-5,6-dihydrouracil. 5-Amino-6-(1-D-ribitylamino)uracil + L-Tyrosine + S-Adenosyl-L-methionine <=> 5-Amino-5-(4-hydroxybenzyl)-6-(D-ribitylimino)-5,6-dihydrouracil + Iminoglycine + L-Methionine + 5'-Deoxyadenosine (R12161, EC 2.5.1.147). Catalysed by FO synthase: AV940_00755, AV940_00760.
(2) 5-Amino-5-(4-hydroxybenzyl)-6-(D-ribitylimino)-5,6-dihydrouracil <=> 7,8-Didemethyl-8-hydroxy-5-deazariboflavin. 5-Amino-5-(4-hydroxybenzyl)-6-(D-ribitylimino)-5,6-dihydrouracil + S-Adenosyl-L-methionine <=> 7,8-Didemethyl-8-hydroxy-5-deazariboflavin + Ammonia + L-Methionine + 5'-Deoxyadenosine (R12162, EC 4.3.1.32). Catalysed by FO synthase: AV940_00755, AV940_00760.
(3) New starting compound: (2S)-2-Phospholactate <=> (2S)-Lactyl-2-diphospho-5'-guanosine. Reaction R09397. No gene is listed for this step.
(4) (2S)-Lactyl-2-diphospho-5'-guanosine + 7,8-Didemethyl-8-hydroxy-5-deazariboflavin <=> Coenzyme F420-0. 7,8-Didemethyl-8-hydroxy-5-deazariboflavin + (2S)-Lactyl-2-diphospho-5'-guanosine <=> Coenzyme F420-0 + GMP (R09398, EC 2.7.8.28). Catalysed by LPPG:FO 2-phospho-L-lactate transferase: AV940_00750.
(5) Coenzyme F420-0 <=> Coenzyme F420-1. Coenzyme F420-0 + GTP + L-Glutamate <=> Coenzyme F420-1 + GDP + Orthophosphate (R09399, EC 6.3.2.31). Catalysed by coenzyme F420-0:L-glutamate ligase / coenzyme F420-1:gamma-L-glutamate ligase: AV940_00740.
(6) Coenzyme F420-1 <=> Coenzyme F420. Coenzyme F420-1 + GTP + L-Glutamate <=> Coenzyme F420 + GDP + Orthophosphate (R09400, EC 6.3.2.34). Catalysed by coenzyme F420-0:L-glutamate ligase / coenzyme F420-1:gamma-L-glutamate ligase: AV940_00740.

[Pyrimidine deoxyribonucleotide biosynthesis, UDP => dTTP (module M00938, partly present)]
(1) UDP <=> dUDP. Reaction R02018 (AV940_05650, AV940_05655), as in step 7 of module M00053.
(2) dUDP <=> dUTP. Reaction R02331 (AV940_13265), as in step 8 of module M00053.
(3) dUTP <=> dUMP. Reaction R02100. No gene is listed for this step.
(4) dUMP <=> dTMP. dUMP + 5,10-Methylenetetrahydrofolate <=> Dihydrofolate + dTMP (R02101, EC 2.1.1.45). Catalysed by thymidylate synthase: AV940_03035.
(5) dTMP <=> dTDP. ATP + dTMP <=> ADP + dTDP (R02094, EC 2.7.4.9). Catalysed by dTMP kinase: AV940_06830.
(6) dTDP <=> dTTP. ATP + dTDP <=> ADP + dTTP (R02093, EC 2.7.4.6). Catalysed by nucleoside-diphosphate kinase: AV940_13265.

[Ornithine biosynthesis, glutamate => ornithine (module M00028, partly present)]
(1) L-Glutamate <=> N-Acetyl-L-glutamate. Acetyl-CoA + L-Glutamate <=> CoA + N-Acetyl-L-glutamate (R00259, EC 2.3.1.1). Catalysed by amino-acid N-acetyltransferase: AV940_02175.
(2) N-Acetyl-L-glutamate <=> N-Acetyl-L-glutamate 5-phosphate. ATP + N-Acetyl-L-glutamate <=> ADP + N-Acetyl-L-glutamate 5-phosphate (R02649, EC 2.7.2.8). Catalysed by acetylglutamate kinase: AV940_02195.
(3) N-Acetyl-L-glutamate 5-phosphate <=> N-Acetyl-L-glutamate 5-semialdehyde. N-Acetyl-L-glutamate 5-semialdehyde + Orthophosphate + NADP+ <=> N-Acetyl-L-glutamate 5-phosphate + NADPH + H+ (R03443, EC 1.2.1.38). Catalysed by N-acetyl-gamma-glutamyl-phosphate reductase: AV940_02200.
(4) N-Acetyl-L-glutamate 5-semialdehyde <=> N-Acetylornithine. N-Acetylornithine + 2-Oxoglutarate <=> N-Acetyl-L-glutamate 5-semialdehyde + L-Glutamate (R02283, EC 2.6.1.11). Catalysed by acetylornithine/N-succinyldiaminopimelate aminotransferase: AV940_02035.
(5) N-Acetylornithine <=> L-Ornithine. Reaction R00669 or R02282. No gene is listed for this step.

[Pyrimidine degradation, uracil => beta-alanine, thymine => 3-aminoisobutanoate (module M00046, partly present)]
(1) Uracil <=> 5,6-Dihydrouracil. Reaction R00978 or R00977. No gene is listed for this step.
(2) 5,6-Dihydrouracil <=> 3-Ureidopropionate. 5,6-Dihydrouracil + H2O <=> 3-Ureidopropionate (R02269, EC 3.5.2.2). Catalysed by dihydropyrimidinase: AV940_00795.
(3) 3-Ureidopropionate <=> beta-Alanine. 3-Ureidopropionate + H2O <=> beta-Alanine + CO2 + Ammonia (R00905, EC 3.5.1.6). Catalysed by beta-ureidopropionase / N-carbamoyl-L-amino-acid hydrolase: AV940_00785.
(4) New starting compound: Thymine <=> (R)-5,6-Dihydrothymine. Reaction R01415 or R11026. No gene is listed for this step.
(5) (R)-5,6-Dihydrothymine <=> (R)-3-Ureidoisobutyrate. (R)-5,6-Dihydrothymine + H2O <=> (R)-3-Ureidoisobutyrate (R03055, EC 3.5.2.2). Catalysed by dihydropyrimidinase: AV940_00795.
(6) (R)-3-Ureidoisobutyrate <=> (R)-3-Amino-2-methylpropanoate. (R)-3-Ureidoisobutyrate + H2O <=> (R)-3-Amino-2-methylpropanoate + CO2 + Ammonia (R04666, EC 3.5.1.6). Catalysed by beta-ureidopropionase / N-carbamoyl-L-amino-acid hydrolase: AV940_00785.

[Purine degradation, xanthine => urea (module M00546, partly present)]
(1) Xanthine <=> Urate. Reaction R02103 (AV940_12070, AV940_12075, AV940_07570, AV940_07575, AV940_12080), as in step 7 of module M00958.
(2) Urate <=> 5-Hydroxyisourate. Reaction R02106 or R09514. No gene is listed for this step.
(3) 5-Hydroxyisourate <=> 5-Hydroxy-2-oxo-4-ureido-2,5-dihydro-1H-imidazole-5-carboxylate. 5-Hydroxyisourate + H2O <=> 5-Hydroxy-2-oxo-4-ureido-2,5-dihydro-1H-imidazole-5-carboxylate (R06601, EC 3.5.2.17). Catalysed by 5-hydroxyisourate hydrolase: AV940_07590.
(4) 5-Hydroxy-2-oxo-4-ureido-2,5-dihydro-1H-imidazole-5-carboxylate <=> (S)-Allantoin. 5-Hydroxy-2-oxo-4-ureido-2,5-dihydro-1H-imidazole-5-carboxylate <=> (S)-Allantoin + CO2 (R06604, EC 4.1.1.97). Catalysed by 2-oxo-4-hydroxy-4-carboxy-5-ureidoimidazoline decarboxylase: AV940_07585.
